SRR9220697.asm1 (Gibbons-Lab/2021_microbiome_course_data): Fructose and mannose metabolism
Organism: an organism or community that the file does not name
9 reactions and 7 genes.
The model file names no subsystems; reactions are grouped by the subsystem or pathway that their identifiers have in BiGG, VMH, KEGG or MetaCyc, so a group may be only a fragment of its pathway.

1. A6PAG
   ATP + D-Galactose => ADP + D-Galactose 6-phosphate + H+  (cytosol)
   Genes: k141_29_47

2. A6PAG2
   ATP + Beta D-Galactose => ADP + D-Galactose 6-phosphate + H+  (cytosol)
   Genes: k141_29_47

3. ABFPT2
   ATP + Beta-D-fructose => ADP + D-Fructose 6-phosphate + H+  (cytosol)

4. CD6P
   CTP + D-Fructose 6-phosphate => CDP + D-Fructose 1,6-bisphosphate + H+  (cytosol)
   Genes: k141_48_188

5. ID6P
   D-Fructose 6-phosphate + ITP => D-Fructose 1,6-bisphosphate + H+ + IDP  (cytosol)
   Genes: k141_48_188

6. UTP:D-fructose-6-phosphate 1-phosphotransferase EC:2.7.1.11 (r0191)
   D-Fructose 6-phosphate + UTP => D-Fructose 1,6-bisphosphate + H+ + UDP  (cytosol)
   Genes: k141_48_188

7. D Fructose 1 phosphate D glyceraldehyde 3 phosphate lyase (FBA2), EC 4.1.2.13
   D-Fructose 1-phosphate <=> Dihydroxyacetone phosphate + D-Glyceraldehyde  (cytosol)
   Genes: k141_0_57 or k141_48_478

8. L-rhamnose transport via proton symport (RMNt)
   H+ [extracellular space] + L-Rhamnose [extracellular space] => H+ [cytosol] + L-Rhamnose [cytosol]
   Genes: k141_29_6

9. D sorbitol dehydrogenase  D fructose producing (SBTD_D2), EC 1.1.1.14, 1.1.1.15
   NAD+ + D-Sorbitol => D-Fructose + H+ + NADH  (cytosol)
   Genes: k141_22_3 or k141_48_508

Genes: k141_29_47, k141_48_188, k141_0_57, k141_48_478, k141_29_6, k141_22_3, k141_48_508